Cardiolipin Biosynthesis CL(18:1(9Z)/22:5(7Z,10Z,13Z,16Z,19Z)/20:5(5Z,8Z,11Z,14Z,17Z)/20:2(11Z,14Z)) (PW217904)

Organism: Homo sapiens
Category: Metabolic

Description:
Cardiolipin (CL) is an important component of the inner mitochondrial membrane where it constitutes about 20% of the total lipid composition. It is essential for the optimal function of numerous enzymes that are involved in mitochondrial energy metabolism (Wikipedia). Cardiolipin biosynthesis occurs mainly in the mitochondria, but there also exists an alternative synthesis route for CDP-diacylglycerol that takes place in the endoplasmic reticulum. This second route may supplement this pathway. All membrane-localized enzymes are coloured dark green in the image. First, dihydroxyacetone phosphate (or glycerone phosphate) from glycolysis is used by the cytosolic enzyme glycerol-3-phosphate dehydrogenase [NAD(+)] to synthesize sn-glycerol 3-phosphate. Second, the mitochondrial outer membrane enzyme glycerol-3-phosphate acyltransferase esterifies an acyl-group to the sn-1 position of sn-glycerol 3-phosphate to form 1-acyl-sn-glycerol 3-phosphate (lysophosphatidic acid or LPA). Third, the enzyme 1-acyl-sn-glycerol-3-phosphate acyltransferase converts LPA into phosphatidic acid (PA or 1,2-diacyl-sn-glycerol 3-phosphate) by esterifying an acyl-group to the sn-2 position of the glycerol backbone. PA is then transferred to the inner mitochondrial membrane to continue cardiolipin synthesis. Fourth, magnesium-dependent phosphatidate cytidylyltransferase catalyzes the conversion of PA into CDP-diacylglycerol. Fifth, CDP-diacylglycerol--glycerol-3-phosphate 3-phosphatidyltransferase synthesizes phosphatidylglycerophosphate (PGP). Sixth, phosphatidylglycerophosphatase and protein-tyrosine phosphatase dephosphorylates PGP to form phosphatidylglycerol (PG). Last, cardiolipin synthase catalyzes the synthesis of cardiolipin by transferring a phosphatidyl group from a second CDP-diacylglycerol to PG. It requires a divalent metal cation cofactor.

Proteins:
Glycerol-3-phosphate dehydrogenase [NAD(+)], cytoplasmic (GPD1, P21695); 1-Acyl-sn-glycerol-3-phosphate acyltransferase epsilon (AGPAT5, Q9NUQ2); Phosphatidate cytidylyltransferase 2 (CDS2, O95674); CDP-diacylglycerol--glycerol-3-phosphate 3-phosphatidyltransferase, mitochondrial (PGS1, Q32NB8); Phosphatidylglycerophosphatase and protein-tyrosine phosphatase 1 (PTPMT1, Q8WUK0); Cardiolipin synthase (CRLS1, Q9UJA2); Glycerol-3-phosphate acyltransferase

Genes in the diagram:
GPAM

Metabolites:
CDP-DG(18:1(9Z)/22:5(7Z,10Z,13Z,16Z,19Z)); Clupanodonoyl-CoA; Coenzyme A; Cytidine monophosphate; Cytidine triphosphate; Dihydroxyacetone phosphate; Glycerol 3-phosphate; Hydrogen Ion; LysoPA(18:1(9Z)/0:0); NAD; NADH; Oleoyl-CoA; PA(18:1(9Z)/22:5(7Z,10Z,13Z,16Z,19Z)); PG(16:0/16:0); PGP(18:1(9Z)/22:5(7Z,10Z,13Z,16Z,19Z)); Phosphate; Pyrophosphate; Water

Reactions among these elements:
1. Dihydroxyacetone phosphate + NADH => Glycerol 3-phosphate + NAD; catalyst: Glycerol-3-phosphate dehydrogenase [NAD(+)], cytoplasmic (GPD1)
2. Oleoyl-CoA + Glycerol 3-phosphate => Coenzyme A + LysoPA(18:1(9Z)/0:0); catalyst: Glycerol-3-phosphate acyltransferase (GPAM), glycerol-3-phosphate acyltransferase
3. LysoPA(18:1(9Z)/0:0) + Clupanodonoyl-CoA => PA(18:1(9Z)/22:5(7Z,10Z,13Z,16Z,19Z)) + Coenzyme A; catalyst: 1-Acyl-sn-glycerol-3-phosphate acyltransferase epsilon (AGPAT5)
4. Cytidine triphosphate + PA(18:1(9Z)/22:5(7Z,10Z,13Z,16Z,19Z)) => Pyrophosphate + CDP-DG(18:1(9Z)/22:5(7Z,10Z,13Z,16Z,19Z)); catalyst: Phosphatidate cytidylyltransferase 2 (CDS2)
5. CDP-DG(18:1(9Z)/22:5(7Z,10Z,13Z,16Z,19Z)) + Glycerol 3-phosphate => PGP(18:1(9Z)/22:5(7Z,10Z,13Z,16Z,19Z)) + Cytidine monophosphate; catalyst: CDP-diacylglycerol--glycerol-3-phosphate 3-phosphatidyltransferase, mitochondrial (PGS1)

References:
PMID 16678169, PMID 21173190, PMID 22409430, PMID 18238778